One subsystem of iUMN146_1321 (pascalaldo/bigg_models_data), a genome-scale metabolic model of an organism or community that the file does not name: 228 reactions and 180 genes (part 1 of 2).

1. acyl-carrier protein synthase, EC 2.7.8.7
   CoA + apoprotein -> acyl carrier protein + H+ + Adenosine 3',5'-bisphosphate  (cytosol)
   Genes: UM146_17500 or UM146_03905

2. 4-amino-4-deoxychorismate synthase, EC 2.6.1.85
   L-Glutamine + chorismate -> 4-amino-4-deoxychorismate + L-Glutamate  (cytosol)
   Genes: UM146_16880 and UM146_08110

3. 4-aminobenzoate synthase, EC 4.1.3.38
   4-amino-4-deoxychorismate -> H+ + Pyruvate + 4-Aminobenzoate  (cytosol)
   Genes: UM146_11845

4. dihydropteroate synthase, EC 2.5.1.15
   4-Aminobenzoate + 6-hydroxymethyl-dihydropterin pyrophosphate -> Dihydropteroate + Diphosphate  (cytosol)
   Genes: UM146_00495

5. dihydrofolate synthase, EC 6.3.2.12, 6.3.2.17
   Dihydropteroate + L-Glutamate + ATP -> Phosphate + H+ + 7,8-Dihydrofolate + ADP  (cytosol)
   Genes: UM146_05235

6. dihydrofolate reductase, EC 1.5.1.3
   H+ + 7,8-Dihydrofolate + NADPH <-> NADP+ + 5,6,7,8-Tetrahydrofolate  (cytosol)
   Genes: UM146_09135 or UM146_23020

7. 1-deoxy-D-xylulose 5-phosphate synthase, EC 2.2.1.7
   Pyruvate + Glyceraldehyde 3-phosphate + H+ -> CO2 + 1-deoxy-D-xylulose 5-phosphate  (cytosol)
   Genes: UM146_15260

8. 1-deoxy-D-xylulose reductoisomerase, EC 1.1.1.267
   H+ + 1-deoxy-D-xylulose 5-phosphate + NADPH -> NADP+ + 2-C-methyl-D-erythritol 4-phosphate  (cytosol)
   Genes: UM146_23670

9. 2-C-methyl-D-erythritol 4-phosphate cytidylyltransferase, EC 2.7.7.60
   H+ + CTP + 2-C-methyl-D-erythritol 4-phosphate -> Diphosphate + 4-(cytidine 5'-diphospho)-2-C-methyl-D-erythritol  (cytosol)
   Genes: UM146_02820

10. 4-(cytidine 5'-diphospho)-2-C-methyl-D-erythritol kinase, EC 2.7.1.148
   4-(cytidine 5'-diphospho)-2-C-methyl-D-erythritol + ATP -> 2-phospho-4-(cytidine 5'-diphospho)-2-C-methyl-D-erythritol + H+ + ADP  (cytosol)
   Genes: UM146_11020

11. 2-C-methyl-D-erythritol 2,4-cyclodiphosphate synthase, EC 4.6.1.12
   2-phospho-4-(cytidine 5'-diphospho)-2-C-methyl-D-erythritol -> CMP + 2-C-methyl-D-erythritol 2,4-cyclodiphosphate  (cytosol)
   Genes: UM146_02825

12. 2C-methyl-D-erythritol 2,4 cyclodiphosphate dehydratase
   H+ + 2 Flavodoxin reduced + 2-C-methyl-D-erythritol 2,4-cyclodiphosphate -> 1-hydroxy-2-methyl-2-(E)-butenyl 4-diphosphate + 2 flavodoxin semi oxidized + H2O  (cytosol)
   Genes: (UM146_02045 and UM146_04130) or (UM146_14135 and UM146_04130)

13. 1-hydroxy-2-methyl-2-(E)-butenyl 4-diphosphate reductase (dmpp), EC 1.17.1.2
   1-hydroxy-2-methyl-2-(E)-butenyl 4-diphosphate + NADH + H+ -> H2O + NAD+ + Dimethylallyl diphosphate  (cytosol)
   Genes: UM146_22915

14. dimethylallyltranstransferase, EC 2.5.1.1
   Dimethylallyl diphosphate + Isopentenyl diphosphate -> Diphosphate + Geranyl diphosphate  (cytosol)
   Genes: UM146_15255

15. geranyltranstransferase, EC 2.5.1.10
   Geranyl diphosphate + Isopentenyl diphosphate -> Farnesyl diphosphate + Diphosphate  (cytosol)
   Genes: UM146_15255

16. Heme O synthase, EC 2.5.1.-
   Farnesyl diphosphate + H2O + Protoheme -> Heme O + Diphosphate  (cytosol)
   Genes: UM146_15220

17. Octaprenyl pyrophosphate synthase, EC 2.5.1.90
   Farnesyl diphosphate + 5 Isopentenyl diphosphate -> all-trans-Octaprenyl diphosphate + 5 Diphosphate  (cytosol)
   Genes: UM146_00445

18. 1,4-dihydroxy-2-naphthoate octaprenyltransferase, EC 2.5.1.74
   H+ + all-trans-Octaprenyl diphosphate + 1,4-Dihydroxy-2-naphthoate -> CO2 + Diphosphate + 2-Demethylmenaquinol 8  (cytosol)
   Genes: UM146_19885

19. S-adenosylmethione:2-demthylmenaquinole methyltransferase (menaquinone 8), EC 2.1.1.163
   S-Adenosyl-L-methionine + 2-Demethylmenaquinol 8 -> Menaquinol 8 + H+ + S-Adenosyl-L-homocysteine  (cytosol)
   Genes: UM146_19430

20. Hydroxybenzoate octaprenyltransferase, EC 2.5.1.39
   all-trans-Octaprenyl diphosphate + 4-Hydroxybenzoate -> 3-Octaprenyl-4-hydroxybenzoate + Diphosphate  (cytosol)
   Genes: UM146_20315

21. Octaprenyl-hydroxybenzoate decarboxylase, EC 4.1.1.98
   H+ + 3-Octaprenyl-4-hydroxybenzoate -> CO2 + 2-Octaprenylphenol  (cytosol)
   Genes: UM146_19470 and UM146_05255

22. 2-Octaprenylphenol hydroxylase
   2-Octaprenylphenol + 0.5 O2 -> 2-Octaprenyl-6-hydroxyphenol  (cytosol)
   Genes: UM146_19440

23. 2-octaprenyl-6-hydroxyphenol methylase, EC 2.1.1.222
   S-Adenosyl-L-methionine + 2-Octaprenyl-6-hydroxyphenol -> 2-Octaprenyl-6-methoxyphenol + S-Adenosyl-L-homocysteine + H+  (cytosol)
   Genes: UM146_05645

24. 2-octaprenyl-6-methoxyphenol hydroxylase
   2-Octaprenyl-6-methoxyphenol + 0.5 O2 -> 2-Octaprenyl-6-methoxy-1,4-benzoquinol  (cytosol)
   Genes: UM146_01990

25. 2-Octaprenyl-6-methoxy-benzoquinol methylase, EC 2.1.1.201
   S-Adenosyl-L-methionine + 2-Octaprenyl-6-methoxy-1,4-benzoquinol -> 2-Octaprenyl-3-methyl-6-methoxy- 1,4-benzoquinol + H+ + S-Adenosyl-L-homocysteine  (cytosol)
   Genes: UM146_19430

26. 2-Octaprenyl-3-methyl-6-methoxy-1,4-benzoquinol hydroxylase
   0.5 O2 + 2-Octaprenyl-3-methyl-6-methoxy- 1,4-benzoquinol -> 2-Octaprenyl-3-methyl-5-hydroxy-6-methoxy-1,4-benzoquinol  (cytosol)
   Genes: UM146_14240

27. 3-Dimethylubiquinonol 3-methyltransferase, EC 2.1.1.64
   2-Octaprenyl-3-methyl-5-hydroxy-6-methoxy-1,4-benzoquinol + S-Adenosyl-L-methionine -> S-Adenosyl-L-homocysteine + Ubiquinol-8 + H+  (cytosol)
   Genes: UM146_05645

28. 2-Octaprenyl-3-methyl-6-methoxy-1,4-benzoquinol hydroxylase (anaerobic)
   2-Octaprenyl-3-methyl-6-methoxy- 1,4-benzoquinol + 3 H2O + NAD+ + 2 ATP -> 2 Phosphate + 2-Octaprenyl-3-methyl-5-hydroxy-6-methoxy-1,4-benzoquinol + 2 ADP + NADH + 3 H+  (cytosol)

29. 2-octaprenyl-6-methoxyphenol hydroxylase (anaerobic)
   2-Octaprenyl-6-methoxyphenol + 3 H2O + NAD+ + 2 ATP -> 2 Phosphate + 2-Octaprenyl-6-methoxy-1,4-benzoquinol + NADH + 3 H+ + 2 ADP  (cytosol)

30. 2-Octaprenylphenol hydroxylase (anaerobic)
   3 H2O + NAD+ + 2-Octaprenylphenol + 2 ATP -> 2 Phosphate + 3 H+ + 2 ADP + NADH + 2-Octaprenyl-6-hydroxyphenol  (cytosol)

31. Undecaprenyl diphosphate synthase, EC 2.5.1, 2.5.1.31, 2.5.1.
   Farnesyl diphosphate + 8 Isopentenyl diphosphate -> 8 Diphosphate + Undecaprenyl diphosphate  (cytosol)
   Genes: UM146_23675

32. isopentenyl-diphosphate D-isomerase, EC 5.3.3.2
   Isopentenyl diphosphate <-> Dimethylallyl diphosphate  (cytosol)
   Genes: UM146_02075

33. 1-hydroxy-2-methyl-2-(E)-butenyl 4-diphosphate reductase (ipdp), EC 1.17.1.2
   1-hydroxy-2-methyl-2-(E)-butenyl 4-diphosphate + NADH + H+ -> H2O + NAD+ + Isopentenyl diphosphate  (cytosol)
   Genes: UM146_22915

34. 2C methyl D erythritol 2 4 cyclodiphosphate dehydratase
   NADH + 2-C-methyl-D-erythritol 2,4-cyclodiphosphate -> H2O + NAD+ + 1-hydroxy-2-methyl-2-(E)-butenyl 4-diphosphate  (cytosol)
   Genes: UM146_04130

35. Pyridoxine 5'-phosphate synthase
   1-deoxy-D-xylulose 5-phosphate + NAD+ + O-Phospho-4-hydroxy-L-threonine -> Phosphate + H+ + CO2 + NADH + Pyridoxine 5'-phosphate + 2 H2O  (cytosol)
   Genes: UM146_23055 and UM146_03900

36. pyridoxine 5'-phosphate oxidase (anaerboic
   NAD+ + Pyridoxine 5'-phosphate -> Pyridoxal 5'-phosphate + NADH + H+  (cytosol)

37. D-alanine transaminase
   D-Alanine + Pyridoxal 5'-phosphate -> Pyridoxamine 5'-phosphate + Pyruvate  (cytosol)
   Genes: UM146_03965 or UM146_13300

38. hypothetical enyme, EC 3.1.3.74
   H2O + Pyridoxamine 5'-phosphate -> Pyridoxamine + Phosphate  (cytosol)

39. pyridoxamine kinase, EC 2.7.1.35
   Pyridoxamine + ATP -> Pyridoxamine 5'-phosphate + H+ + ADP  (cytosol)
   Genes: UM146_04530

40. pyridoxamine 5'-phosphate oxidase, EC 1.4.3.5
   Pyridoxamine 5'-phosphate + O2 + H2O -> Hydrogen peroxide + Pyridoxal 5'-phosphate + Ammonium  (cytosol)
   Genes: UM146_08960

41. alanine transaminase
   Pyridoxal 5'-phosphate + L-Alanine -> Pyridoxamine 5'-phosphate + Pyruvate  (cytosol)
   Genes: UM146_13300 or UM146_03965

42. Pyridoxal 5-phosphate phosphatase, EC 3.1.3.74
   Pyridoxal 5'-phosphate + H2O -> Phosphate + Pyridoxal  (cytosol)
   Genes: UM146_15125 or UM146_19265 or UM146_13825

43. pyridoxal kinase, EC 2.7.1.35
   Pyridoxal + ATP -> H+ + ADP + Pyridoxal 5'-phosphate  (cytosol)
   Genes: UM146_08970 or UM146_04530

44. pyridoxine 5'-phosphate oxidase, EC 1.4.3.5
   Pyridoxine 5'-phosphate + O2 -> Hydrogen peroxide + Pyridoxal 5'-phosphate  (cytosol)
   Genes: UM146_08960

45. Pyridoxine 5-phosphate phosphatase, EC 3.1.3.74
   Pyridoxine 5'-phosphate + H2O -> Phosphate + Pyridoxine  (cytosol)
   Genes: UM146_13825

46. pyridoxine kinase, EC 2.7.1.35
   Pyridoxine + ATP -> Pyridoxine 5'-phosphate + H+ + ADP  (cytosol)
   Genes: UM146_04530

47. thiazole phosphate synthesis
   IscS with bound sulfur + 1-deoxy-D-xylulose 5-phosphate + H+ + dehydroglycine + ATP + NADPH -> AMP + IscS sulfur acceptor protein + 2 H2O + NADP+ + 4-Methyl-5-(2-phosphoethyl)-thiazole + CO2 + Diphosphate  (cytosol)
   Genes: UM146_04050 and UM146_16705 and UM146_16720 and UM146_15245 and UM146_16710

48. thiamine-phosphate diphosphorylase, EC 2.5.1.3
   2-Methyl-4-amino-5-hydroxymethylpyrimidine diphosphate + 4-Methyl-5-(2-phosphoethyl)-thiazole + H+ -> Diphosphate + Thiamin monophosphate  (cytosol)
   Genes: UM146_16700

49. thiamine-phosphate kinase, EC 2.7.4.16
   Thiamin monophosphate + ATP -> Thiamine diphosphate + ADP  (cytosol)
   Genes: UM146_15275

50. thiamin pyrophosphatase, EC 3.6.1, 3.6.1.-, 3.6.1.15
   Thiamine diphosphate + H2O -> Phosphate + H+ + Thiamin monophosphate  (cytosol)
   Genes: UM146_11645

51. ThDP adenylyl transferase, EC 2.7.7
   Thiamine diphosphate + H+ + ADP -> Phosphate + adenosine thiamine triphosphate  (cytosol)

52. ISC Cysteine desulfuration
   IscS sulfur acceptor protein + L-Cysteine -> IscS with bound sulfur + L-Alanine  (cytosol)
   Genes: UM146_04050

53. 8-amino-7-oxononanoate synthase, EC 2.3.1.47
   L-Alanine + Pimeloyl-[acyl-carrier protein] -> 8-Amino-7-oxononanoate + acyl carrier protein + CO2  (cytosol)
   Genes: UM146_13770

54. adenosylmethionine-8-amino-7-oxononanoate transaminase, EC 2.6.1.62
   S-Adenosyl-L-methionine + 8-Amino-7-oxononanoate <-> 7,8-Diaminononanoate + S-Adenosyl-4-methylthio-2-oxobutanoate  (cytosol)
   Genes: UM146_13780

55. dethiobiotin synthase, EC 6.3.3.3
   CO2 + 7,8-Diaminononanoate + ATP -> Phosphate + Dethiobiotin + 3 H+ + ADP  (cytosol)
   Genes: UM146_13760

56. Biotin synthase
   [2Fe-2S] iron-sulfur cluster + Dethiobiotin + S-Adenosyl-L-methionine -> 5'-Deoxyadenosine + [2Fe-1S] desulfurated iron-sulfur cluster + L-Methionine + Biotin + H+  (cytosol)
   Genes: UM146_13775

57. ISC [2Fe-2S] regeneration
   [2Fe-1S] desulfurated iron-sulfur cluster + IscS with bound sulfur + IscU scaffold protein -> IscS sulfur acceptor protein + IscU with bound [2Fe-2S] cluster + 4 H+  (cytosol)
   Genes: UM146_04050 and UM146_04055

58. ISC [2Fe-2S] Synthesis II
   2 Fe2+ + IscU with bound [2Fe-2S] cluster + 2 IscS with bound sulfur + FADH2 -> 2 IscS sulfur acceptor protein + IscU with two bound [2Fe-2S] clusters + 6 H+ + FAD  (cytosol)
   Genes: UM146_19160 and UM146_04050 and UM146_04055

59. ISC [4Fe-4S] Reduction
   IscU with two bound [2Fe-2S] clusters + 2 H+ + FADH2 -> IscU with bound [4Fe-4S] cluster + FAD  (cytosol)
   Genes: UM146_04055

60. ISC [4Fe-4S] Transfer
   IscU with bound [4Fe-4S] cluster + 4 H+ -> IscU scaffold protein + [4Fe-4S] iron-sulfur cluster  (cytosol)
   Genes: UM146_04060 and UM146_04055

61. iron-sulfur cluster damage (peroxide, spontaneous)
   Hydrogen peroxide + 2 [4Fe-4S] iron-sulfur cluster + 2 H+ -> 2 [3Fe-4S] damaged iron-sulfur cluster + 2 H2O + 2 Fe3+  (cytosol)
   Genes: none (spontaneous)

62. iron-sulfur cluster repair
   [3Fe-4S] damaged iron-sulfur cluster + Fe2+ -> [4Fe-4S] iron-sulfur cluster  (cytosol)
   Genes: UM146_21330

63. iron-sulfur cluster damage (nitrous oxide, spontaneous)
   2 Nitric oxide + 2 [4Fe-4S] iron-sulfur cluster + 2 H+ -> 2 [3Fe-4S] damaged iron-sulfur cluster + H2O + Nitrous oxide + 2 Fe3+  (cytosol)
   Genes: none (spontaneous)

64. Fe(III) reduction
   FADH2 + 2 Fe3+ -> 2 Fe2+ + 2 H+ + FAD  (cytosol)
   Genes: UM146_19475

65. Ferrochelatase, EC 4.99.1.1
   Protoporphyrin + Fe2+ -> Protoheme + 2 H+  (cytosol)
   Genes: UM146_14985

66. ISC [2Fe-2S] Synthesis
   IscU scaffold protein + 2 IscS with bound sulfur + FADH2 + 2 Fe2+ -> 2 IscS sulfur acceptor protein + 6 H+ + IscU with bound [2Fe-2S] cluster + FAD  (cytosol)
   Genes: UM146_19160 and UM146_04050 and UM146_04055

67. ISC [2Fe-2S] Transfer
   IscU with bound [2Fe-2S] cluster + 4 H+ -> IscU scaffold protein + [2Fe-2S] iron-sulfur cluster  (cytosol)
   Genes: UM146_04060 and UM146_04055

68. SUF [2Fe-2S] Synthesis
   2 SufSE with bound sulfur + H2O + SufBCD scaffold complex + 2 Fe2+ + FADH2 + ATP -> Phosphate + SufBCD with bound [2Fe-2S] cluster + 7 H+ + ADP + FAD + 2 SufSE sulfur acceptor complex  (cytosol)
   Genes: UM146_19160 and UM146_08740 and UM146_08745 and UM146_08750 and UM146_08760 and UM146_08755

69. SUF [2Fe-2S] Synthesis II
   SufBCD with bound [2Fe-2S] cluster + 2 SufSE with bound sulfur + H2O + 2 Fe2+ + FADH2 + ATP -> Phosphate + 7 H+ + SufBCD with two bound [2Fe-2S] clusters + ADP + FAD + 2 SufSE sulfur acceptor complex  (cytosol)
   Genes: UM146_19160 and UM146_08740 and UM146_08745 and UM146_08750 and UM146_08760 and UM146_08755

70. SUF [4Fe-4S] Reduction
   2 H+ + FADH2 + SufBCD with two bound [2Fe-2S] clusters -> SufBCD with bound [4Fe-4S] cluster + FAD  (cytosol)
   Genes: UM146_08740 and UM146_08745 and UM146_08750

71. SUF [4Fe-4S] Transfer
   SufBCD with bound [4Fe-4S] cluster + 4 H+ -> SufBCD scaffold complex + [4Fe-4S] iron-sulfur cluster  (cytosol)
   Genes: UM146_08735 and UM146_08740 and UM146_08745 and UM146_08750

72. Lipoate synthase
   NAD+ + 2 S-Adenosyl-L-methionine + octanoate (protein bound) + [4Fe-4S] iron-sulfur cluster + H+ -> 2 L-Methionine + 2 Fe2+ + 2 5'-Deoxyadenosine + lipoate (protein bound) + [2Fe-2S] iron-sulfur cluster + NADH  (cytosol)
   Genes: UM146_14375

73. 5'-deoxyadenosine nuclosidase
   H2O + 5'-Deoxyadenosine -> Adenine + 5'-deoxyribose  (cytosol)
   Genes: UM146_23610

74. sirohydrochlorin ferrochelatase, EC 4.99.1.4
   sirohydrochlorin + Fe2+ -> 3 H+ + Siroheme  (cytosol)
   Genes: UM146_16925

75. SUF [2Fe-2S] regeneration
   [2Fe-1S] desulfurated iron-sulfur cluster + SufBCD scaffold complex + SufSE with bound sulfur + ATP + H2O -> Phosphate + SufBCD with bound [2Fe-2S] cluster + SufSE sulfur acceptor complex + 5 H+ + ADP  (cytosol)
   Genes: UM146_08740 and UM146_08745 and UM146_08750 and UM146_08760 and UM146_08755

76. SUF [2Fe-2S] Transfer
   SufBCD with bound [2Fe-2S] cluster + 4 H+ -> SufBCD scaffold complex + [2Fe-2S] iron-sulfur cluster  (cytosol)
   Genes: UM146_08735 and UM146_08740 and UM146_08745 and UM146_08750

77. SUF Cysteine desulfuration
   SufSE sulfur acceptor complex + L-Cysteine -> SufSE with bound sulfur + L-Alanine  (cytosol)
   Genes: UM146_08760 and UM146_08755

78. MoaD sulfuration (nadh, assumed)
   IscS with bound sulfur + NADH + MoaD Protein with bound AMP -> IscS sulfur acceptor protein + NAD+ + MoaD Protein with thiocarboxylate + AMP  (cytosol)
   Genes: UM146_04050 and UM146_13725

79. molybdopterin synthase
   2 MoaD Protein with thiocarboxylate + cyclic pyranopterin monophosphate + Cu2+ -> 2 MoaD Protein with carboxylate + 5 H+ + molybdopterin  (cytosol)
   Genes: UM146_13725 and UM146_13720

80. molybdopterin synthase sulfurylase
   MoaD Protein with carboxylate + H+ + ATP -> MoaD Protein with bound AMP + Diphosphate  (cytosol)
   Genes: UM146_13520

81. molybdopterin adenylyltransferase, EC 2.7.7.75
   H+ + molybdopterin + ATP -> adenylated molybdopterin + Diphosphate  (cytosol)
   Genes: UM146_22820

82. bis-molybdenum cofactor synthase
   adenylated molybdopterin + molybdenum cofactor -> Cu2+ + AMP + bis-molybdenum cofactor  (cytosol)
   Genes: UM146_13515

83. bis-molybdopterin guanine dinucleotide synthase (single GDP)
   GTP + H+ + bis-molybdenum cofactor -> Diphosphate + bis-molybdopterin mono-guanine dinucleotide  (cytosol)
   Genes: UM146_19515 or (UM146_19515 and UM146_19510)

84. bis-molybdopterin guanine dinucleotide synthase
   H+ + GTP + bis-molybdopterin mono-guanine dinucleotide -> bis-molybdopterin guanine dinucleotide + Diphosphate  (cytosol)
   Genes: UM146_19515 or (UM146_19515 and UM146_19510)

85. tungsten bispterin cofactor synthase
   adenylated molybdopterin + tungsten binding cofactor -> Cu2+ + AMP + tungsten bispterin cofactor  (cytosol)
   Genes: UM146_13515

86. tungsten bispterin guanine dinucleotide synthase (single GDP)
   tungsten bispterin cofactor + H+ + GTP -> tungsten bispterin cofactor mono-guanine dinucleotide + Diphosphate  (cytosol)
   Genes: UM146_19515 or (UM146_19515 and UM146_19510)

87. tungsten bispterin guanine dinucleotide synthase
   GTP + H+ + tungsten bispterin cofactor mono-guanine dinucleotide -> tungsten bispterin cofactor guanine dinucleotide + Diphosphate  (cytosol)
   Genes: UM146_19515 or (UM146_19515 and UM146_19510)

88. molybdenum cofactor synthase
   Molybdate + adenylated molybdopterin + 2 H+ -> H2O + Cu2+ + AMP + molybdenum cofactor  (cytosol)
   Genes: UM146_13515

89. molybdopterin cytidine dinucleotide synthase
   CTP + molybdenum cofactor + H+ -> molybdopterin cytosine dinucleotide + Diphosphate  (cytosol)
   Genes: UM146_02135

90. molybdopterin guanine dinucleotide synthase
   GTP + molybdenum cofactor + H+ -> molybdopterin guanine dinucleotide + Diphosphate  (cytosol)
   Genes: UM146_19515 or (UM146_19515 and UM146_19510)

91. tungsten pterin cofactor synthase
   tungstate + adenylated molybdopterin + 2 H+ -> tungsten binding cofactor + H2O + Cu2+ + AMP  (cytosol)
   Genes: UM146_13515

92. thiazole phosphate synthesis
   1-deoxy-D-xylulose 5-phosphate + ATP + L-Cysteine + L-Tyrosine -> H+ + AMP + 4-Methyl-5-(2-phosphoethyl)-thiazole + 4-Hydroxy-benzyl-alcohol + Diphosphate + L-Alanine + CO2 + H2O  (cytosol)
   Genes: UM146_04050 and UM146_16705 and (UM146_16720 and UM146_16715) and UM146_15245 and UM146_16710

93. gamma-glutamylcysteine synthetase, EC 6.3.2.2
   ATP + L-Cysteine + L-Glutamate -> Phosphate + gamma-L-Glutamyl-L-cysteine + H+ + ADP  (cytosol)
   Genes: UM146_03135

94. glutathione synthetase, EC 6.3.2.3
   Glycine + gamma-L-Glutamyl-L-cysteine + ATP -> Phosphate + ADP + H+ + Reduced glutathione  (cytosol)
   Genes: UM146_01780

95. formaldehyde glutathione ligase (spontaneous), EC 4.4.1.22
   Formaldehyde + Reduced glutathione <-> hydroxymethylglutathione  (cytosol)
   Genes: none (spontaneous)

96. formaldehyde dehydrogenase, EC 1.1.1, 1.1.1.284
   NAD+ + hydroxymethylglutathione <-> S-Formylglutathione + NADH + H+  (cytosol)
   Genes: UM146_15565

97. S-Formylglutathione hydralase, EC 3.1.2.12
   H2O + S-Formylglutathione -> Formate + H+ + Reduced glutathione  (cytosol)
   Genes: UM146_06020 or UM146_15570

98. glutathione oxidoreductase, EC 1.8.1.7
   Oxidized glutathione + H+ + NADPH <-> NADP+ + 2 Reduced glutathione  (cytosol)
   Genes: UM146_17635

99. Glutamyl-tRNA synthetase, EC 6.1.1, 6.1.1.17, 6.1.1.24
   tRNA (Glu) + L-Glutamate + ATP -> L-Glutamyl-tRNA(Glu) + AMP + Diphosphate  (cytosol)
   Genes: UM146_04610

100. glutamyl-tRNA reductase, EC 1.2.1.70
   L-Glutamyl-tRNA(Glu) + H+ + NADPH -> NADP+ + tRNA (Glu) + L-Glutamate 1-semialdehyde  (cytosol)
   Genes: UM146_11010

101. glutamate-1-semialdehyde aminotransferase, EC 5.4.3.8
   L-Glutamate 1-semialdehyde <-> 5-Amino-4-oxopentanoate  (cytosol)
   Genes: UM146_23585

102. porphobilinogen synthase, EC 4.2.1.24
   2 5-Amino-4-oxopentanoate -> 2 H2O + Porphobilinogen + H+  (cytosol)
   Genes: UM146_15515

103. hydroxymethylbilane synthase, EC 2.5.1.61, 4.3.1.8
   H2O + 4 Porphobilinogen -> Hydroxymethylbilane + 4 Ammonium  (cytosol)
   Genes: UM146_19150

104. uroporphyrinogen-III synthase, EC 4.2.1.75
   Hydroxymethylbilane -> H2O + Uroporphyrinogen III  (cytosol)
   Genes: UM146_19145

105. uroporphyrinogen methyltransferase, EC 2.1.1.107
   2 S-Adenosyl-L-methionine + Uroporphyrinogen III -> dihydrosirohydrochlorin + H+ + 2 S-Adenosyl-L-homocysteine  (cytosol)
   Genes: UM146_19140 or UM146_16925

106. sirohydrochlorin dehydrogenase (NAD), EC 1.3.1.76
   NAD+ + dihydrosirohydrochlorin -> sirohydrochlorin + NADH + H+  (cytosol)
   Genes: UM146_16925

107. Sirohydrochlorin cobaltochelatase, EC 4.99.1.3
   Co2+ + dihydrosirohydrochlorin -> Cobalt-precorrin-2 + 2 H+  (cytosol)
   Genes: UM146_16925

108. uroporphyrinogen decarboxylase (uroporphyrinogen III), EC 4.1.1.37
   4 H+ + Uroporphyrinogen III -> Coproporphyrinogen III + 4 CO2  (cytosol)
   Genes: UM146_16680

Subsystem: Cofactor and Prosthetic Group Biosynthesis